AGORA2 Staphylococcus aureus subsp aureus CIG1267: Histidine metabolism
Organism: Staphylococcus aureus subsp aureus CIG1267
17 reactions and 16 genes.

1. ATP phosphoribosyltransferase (ATPPRT), EC 2.4.2.17
   ATP + 5-Phospho-alpha-D-ribose 1-diphosphate -> Diphosphate + 1-(5-Phosphoribosyl)-ATP  (cytosol)
   Genes: 931452.3.510_2.peg
   MetaNetX MNXR68424

2. phosphoribosyl-ATP pyrophosphatase (PRATPP), EC 3.6.1.31
   H2O + 1-(5-Phosphoribosyl)-ATP -> H+ + Diphosphate + 1-(5-Phosphoribosyl)-AMP  (cytosol)
   Genes: 931452.3.502_5_4.peg
   MetaNetX MNXR4426

3. phosphoribosyl-AMP cyclohydrolase (PRAMPC), EC 3.5.4.19
   H2O + 1-(5-Phosphoribosyl)-AMP -> 1-(5-Phosphoribosyl)-5-[(5-phosphoribosylamino)methylideneamino]imidazole-4-carboxamide  (cytosol)
   Genes: 931452.3.502_5_4.peg
   MetaNetX MNXR4424

4. 1-(5-phosphoribosyl)-5-[(5-phosphoribosylamino)methylideneamino)imidazole-4-carboxamide isomerase (PRMICI), EC 5.3.1.16
   1-(5-Phosphoribosyl)-5-[(5-phosphoribosylamino)methylideneamino]imidazole-4-carboxamide <-> 5-[(5-phospho-1-deoxyribulos-1-ylamino)methylideneamino]-1-(5-phosphoribosyl)imidazole-4-carboxamide  (cytosol)
   Genes: 931452.3.504_6.peg
   MetaNetX MNXR4439

5. Imidazole-glycerol-3-phosphate synthase (IG3PS), EC 2.4.2.-
   L-glutamine + 5-[(5-phospho-1-deoxyribulos-1-ylamino)methylideneamino]-1-(5-phosphoribosyl)imidazole-4-carboxamide -> 5-Amino-1-(5-Phospho-D-ribosyl)imidazole-4-carboxamide + D-erythro-1-(Imidazol-4-yl)glycerol 3-phosphate + L-glutamate + H+  (cytosol)
   Genes: 931452.3.505_7.peg
   MetaNetX MNXR31741

6. imidazoleglycerol-phosphate dehydratase (IGPDH), EC 4.2.1.19
   D-erythro-1-(Imidazol-4-yl)glycerol 3-phosphate -> H2O + 3-(Imidazol-4-yl)-2-oxopropyl phosphate  (cytosol)
   Genes: 931452.3.506_8.peg
   MetaNetX MNXR3090

7. Histidinol-phosphate aminotransferase (EC 2.6.1.9) (HSTPTr)
   2-Oxoglutarate + L-Histidinol phosphate <-> L-glutamate + 3-(Imidazol-4-yl)-2-oxopropyl phosphate  (cytosol)
   Genes: DH62_RS06550 and DH62_RS10440
   MetaNetX MNXR31722

8. histidinol-phosphatase (HISTP), EC 3.1.3.15
   H2O + L-Histidinol phosphate -> L-Histidinol + phosphate  (cytosol)
   MetaNetX MNXR2969

9. histidinol dehydrogenase (HISTD), EC 1.1.1.23
   H2O + L-Histidinol + 2 NAD+ -> 3 H+ + L-histidine + 2 NADH  (cytosol)
   Genes: 931452.3.508_15.peg
   MetaNetX MNXR2968

10. Histidase (HISD), EC 4.3.1.3
   L-histidine -> Ammonium + Urocanate  (cytosol)
   Genes: DH62_RS06785
   MetaNetX MNXR83116

11. Urocanase (URCN), EC 4.2.1.49
   H2O + Urocanate -> 4-Imidazolone-5-propanoate  (cytosol)
   Genes: DH62_RS04725
   KEGG R02914; MetaNetX MNXR105150

12. Imidazolonepropionase (IZPN), EC 3.5.2.7
   4-Imidazolone-5-propanoate + H2O -> N-Formimidoyl-L-glutamate + H+  (cytosol)
   Genes: DH62_RS04720
   Rhea 23663; KEGG R02288; MetaNetX MNXR100896

13. formimidoylglutamase (FGLU), EC 3.5.3.8
   N-Formimidoyl-L-glutamate + H2O + H+ -> Formamide + L-glutamate  (cytosol)
   Genes: DH62_RS04740
   MetaNetX MNXR33152

14. L-histidinol:NAD+ oxidoreductase (HISTDOX)
   L-Histidinol + NAD+ <-> H+ + L-Histidinal + NADH  (cytosol)
   Genes: DH62_RS06555
   MetaNetX MNXR58251

15. L-histidinal:NAD+ oxidoreductase (HISTLOX)
   H2O + L-Histidinal + NAD+ -> 2 H+ + L-histidine + NADH  (cytosol)
   Genes: DH62_RS06555
   MetaNetX MNXR59227

16. Imidazole Acetaldeyde Dehydrogenase (IMACTD), EC 1.2.1.3
   H2O + imidazole-4-acetaldehyde + NAD+ -> 2 H+ + imidazol-4-ylacetate + NADH  (cytosol)
   Genes: DH62_RS17650 or DH62_RS18765
   Rhea 31062; KEGG R04065; MetaNetX MNXR95745

17. iad[c] amidohydrolase (INHINDH), EC 3.5.1.4
   H2O + Indole-3-acetamide -> indole-3-acetate + Ammonium  (cytosol)
   Genes: DH62_RS18255
   MetaNetX MNXR81679

Genes: 931452.3.510_2.peg, DH62_RS04740, DH62_RS06785, 931452.3.508_15.peg, DH62_RS06555, DH62_RS06550, DH62_RS10440, 931452.3.505_7.peg, 931452.3.506_8.peg, DH62_RS17650, DH62_RS18765, DH62_RS18255, DH62_RS04720, 931452.3.502_5_4.peg, 931452.3.504_6.peg, DH62_RS04725